Glycerophospholipid metabolism in Escherichia coli NCCP15657 (part 1 of 2)
Subsystem of AGORA2 Escherichia coli NCCP15657, a genome-scale metabolic model of Escherichia coli NCCP15657, version 2.01. It holds 208 reactions and 73 genes.

1. CDPcholine:1-alkenyl-2-acylglycerol cholinephosphotransferase
   1-Alkenyl-2-acylglycerol + CDPcholine <=> Choline plasmalogen + CMP + H+  (cytosol)
   Genes: WP_001297350.1

2. Acetyl-CoA:1-alkyl-sn-glycero-3-phosphate 2-O-acetyltransferase
   1-alkyl-sn-glycerol 3-phosphate(1-) + Acetyl-CoA + H+ <=> 2-Acetyl-1-alkyl-sn-glycero-3-phosphate + CoA  (cytosol)
   Genes: WP_000989414.1 or WAK_RS0104990

3. 14-methyl-hexa-decanoyl-ACP[acyl-carrier-protein] transferase, EC 2.3.1.180
   14-methyl-hexa-decanoyl-ACP + CoA <=> acyl carrier protein + fa12coa,Anteiso-C17:0 CoA Anteisoheptadecanoyl-CoA  (cytosol)
   Genes: WAK_RS0116295

4. 2-methylbutanoyl-CoA[acyl-carrier-protein] transferase, EC 2.3.1.180
   2-methylbutanoyl-CoA(4-) + acyl carrier protein <=> 2-methylbutanoyl-ACP,2-methylbutyryl-ACP + CoA  (cytosol)
   Genes: WAK_RS0116295

5. 12-methyl-tetra-decanoyl-ACP[acyl-carrier-protein] transferase, EC 2.3.1.180
   12-methyl-tetra-decanoyl-ACP + CoA <=> acyl carrier protein + fa4coa,Anteiso-C15:0 CoA Anteisopentadecanoyl-CoA  (cytosol)
   Genes: WAK_RS0116295

6. 2-methylpropionyl-CoA[acyl-carrier-protein] transferase, EC 2.3.1.180
   acyl carrier protein + isobutyryl-CoA(4-) <=> 2-methylpropionyl-ACP,isobutyryl-ACP + CoA  (cytosol)
   Genes: WAK_RS0116295

7. 14-methyl-pentadecanoyl-ACP[acyl-carrier-protein] transferase, EC 2.3.1.180
   14-methyl-pentadecanoyl-ACP + CoA <=> acyl carrier protein + fa6coa,Iso-C16:0 CoA Isohexadecanoyl-CoA  (cytosol)
   Genes: WAK_RS0116295

8. 15-methyl-hexa-decanoyl-ACP[acyl-carrier-protein] transferase, EC 2.3.1.180
   15-methyl-hexa-decanoyl-ACP + CoA <=> acyl carrier protein + fa11coa, Iso-C17:0 CoA Isoheptadecanoyl-CoA  (cytosol)
   Genes: WAK_RS0116295

9. 13-methyl-tetra-decanoyl-ACP[acyl-carrier-protein] transferase, EC 2.3.1.180
   13-methyl-tetra-decanoyl-ACP + CoA <=> acyl carrier protein + fa3coa,Iso-C15:0 CoA Isopentadecanoyl-CoA  (cytosol)
   Genes: WAK_RS0116295

10. 12-methyl-tridecanoyl-ACP[acyl-carrier-protein] transferase, EC 2.3.1.180
   12-methyl-tridecanoyl-ACP + CoA <=> acyl carrier protein + fa1coa,Iso-C14:0 CoA Isotetradecanoyl-CoA  (cytosol)
   Genes: WAK_RS0116295

11. 3-methylbutanoyl-CoA[acyl-carrier-protein] transferase, EC 2.3.1.180
   acyl carrier protein + Isovaleryl-CoA <=> 3-methylbutanoyl-ACP,isovaleryl-ACP + CoA  (cytosol)
   Genes: WAK_RS0116295

12. hexadecanoyl-ACP[acyl-carrier-protein] transferase, EC 2.3.1.180
   CoA + Palmitoyl-ACP (n-C16:0ACP) <=> acyl carrier protein + Palmitoyl-CoA (n-C16:0CoA)  (cytosol)
   Genes: WAK_RS0116295

13. stearyl-ACP[acyl-carrier-protein] transferase, EC 2.3.1.180
   CoA + Octadecanoyl-ACP (n-C18:0ACP) <=> acyl carrier protein + Stearoyl-CoA (n-C18:0CoA)  (cytosol)
   Genes: WAK_RS0116295

14. tetradecanoyl-ACP[acyl-carrier-protein] transferase, EC 2.3.1.180
   CoA + Myristoyl-ACP (n-C14:0ACP) <=> acyl carrier protein + Tetradecanoyl-CoA (n-C14:0CoA)  (cytosol)
   Genes: WAK_RS0116295

15. myristoyl-1-acylglycerol-3-phosphate O-acyltransferase, EC 2.3.1.51
   1-tetradecanoyl-sn-glycerol 3-phosphate + Tetradecanoyl-CoA (n-C14:0CoA) => CoA + 1,2-ditetradecanoyl-sn-glycerol 3-phosphate  (cytosol)
   Genes: WP_000965712.1 or WAK_RS0114090

16. CDP-diacylglycerol synthetase (n-C14:0), EC 2.7.7.41
   CTP + H+ + 1,2-ditetradecanoyl-sn-glycerol 3-phosphate => CDP-1,2-ditetradecanoylglycerol + Diphosphate  (cytosol)
   Genes: WAK_RS0117620 or WAK_RS0103205 or WP_000922446.1

17. CDP-Diacylglycerol pyrophostatase (n-C14:0), EC 3.6.1.26
   CDP-1,2-ditetradecanoylglycerol + H2O => CMP + 2 H+ + 1,2-ditetradecanoyl-sn-glycerol 3-phosphate  (cytosol)
   Genes: WAK_RS0115740

18. Phosphatidylglycerol synthase (n-C14:0), EC 2.7.8.5
   CDP-1,2-ditetradecanoylglycerol + Glycerol 3-phosphate => CMP + H+ + Phosphatidylglycerophosphate (ditetradecanoyl, n-C14:0)  (cytosol)
   Genes: WAK_RS0117615 or WAK_RS0105885 or WP_001160187.1

19. phosphatidylglycerol phosphate phosphatase (n-C14:0), EC 3.1.3.27
   H2O + Phosphatidylglycerophosphate (ditetradecanoyl, n-C14:0) => Phosphatidylglycerol (ditetradecanoyl, n-C14:0) + phosphate  (cytosol)
   Genes: (WP_000154044.1 or WAK_RS0118675) or (WP_001256538.1 or WAK_RS0117115)

20. myristoyl-cardiolipin synthase, EC 2.7.8.-
   2 Phosphatidylglycerol (ditetradecanoyl, n-C14:0) <=> cardiolipin (tetratetradecanoyl, n-C14:0) + Glycerol  (cytosol)
   Genes: WAK_RS0116965 or WAK_RS0120425

21. palmitoyl-cardiolipin synthase, EC 2.7.8.-
   2 Phosphatidylglycerol (dihexadecanoyl, n-C16:0) <=> cardiolipin (tetrahexadecanoyl, n-C16:0) + Glycerol  (cytosol)
   Genes: WAK_RS0120425 or WAK_RS0116965

22. stearoyl-cardiolipin synthase, EC 2.7.8.-
   2 Phosphatidylglycerol (dioctadecanoyl, n-C18:0) <=> cardiolipin (tetraoctadecanoyl, n-C18:0) + Glycerol  (cytosol)
   Genes: WAK_RS0120425 or WAK_RS0116965

23. anteisopentadecanoyl-cardiolipin synthase, EC 2.7.8.-
   2 Phosphatidylglycerol (12-methyl-tetradecanoyl, anteiso-C15) <=> cardiolipin (12-methyl-tetradecanoyl, anteiso-C15) + Glycerol  (cytosol)
   Genes: WAK_RS0120425 or WAK_RS0116965

24. anteisoheptadecanoyl-cardiolipin synthase, EC 2.7.8.-
   2 Phosphatidylglycerol (14-methyl-hexadecanoyl, anteiso-C17) <=> cardiolipin (14-methyl-hexadecanoyl, anteiso-C17) + Glycerol  (cytosol)
   Genes: WAK_RS0120425 or WAK_RS0116965

25. isotetradecanoyl-cardiolipin synthase, EC 2.7.8.-
   2 Phosphatidylglycerol (12-methyltridecanoyl, iso-C14) <=> cardiolipin (12-methyl-tridecanoyl, iso-C14) + Glycerol  (cytosol)
   Genes: WAK_RS0120425 or WAK_RS0116965

26. isopentadecanoyl-cardiolipin synthase, EC 2.7.8.-
   2 Phosphatidylglycerol (13-methyltetradecanoyl, iso-C15) <=> cardiolipin (13-methyl-tetradecanoyl, iso-C15) + Glycerol  (cytosol)
   Genes: WAK_RS0116965 or WAK_RS0120425

27. isohexadecanoyl-cardiolipin synthase, EC 2.7.8.-
   2 Phosphatidylglycerol (14-methylpentadecanoyl, iso-C16) <=> cardiolipin (14-methyl-pentadecanoyl, iso-C16) + Glycerol  (cytosol)
   Genes: WAK_RS0120425 or WAK_RS0116965

28. isoheptadecanoyl-cardiolipin synthase, EC 2.7.8.-
   2 Phosphatidylglycerol (15-methyl-hexadecanoyl, iso-C17) <=> cardiolipin (15-methyl-hexadecanoyl, iso-C17) + Glycerol  (cytosol)
   Genes: WAK_RS0120425 or WAK_RS0116965

29. Glycerol dehydrogenase, EC 1.1.1.6
   Glycerol + NAD+ => glycerone + H+ + NADH  (cytosol)
   Genes: (WAK_RS0106255 or WP_000374004.1 or WAK_RS0119495) or (WAK_RS0106255 or WP_000374004.1 or WAK_RS0119495)

30. Glycerol Kinase, EC 2.7.1.30
   ATP + Glycerol => ADP + Glycerol 3-phosphate + H+  (cytosol)
   Genes: WAK_RS0115780 or WP_000136788.1

31. glycerol-3-phosphate acyltransferase (C12:0), EC 2.3.1.15
   Dodecanoyl-ACP (n-C12:0ACP) + Glycerol 3-phosphate => 1-acyl-sn-glycerol 3-phosphate(2-) + acyl carrier protein  (cytosol)
   Genes: (WP_001272796.1 or WAK_RS0101350) or (WAK_RS0114275 and WAK_RS0116285)

32. 1-tetradecanoyl-sn-glycerol 3-phosphate O-acyltransferase (n-C12:0), EC 2.3.1.51
   1-acyl-sn-glycerol 3-phosphate(2-) + Dodecanoyl-ACP (n-C12:0ACP) => acyl carrier protein + 1,2-didodecanoyl-sn-glycerol 3-phosphate  (cytosol)
   Genes: WP_000965712.1 or WAK_RS0114090

33. CDP-diacylglycerol synthetase (n-C12:0), EC 2.7.7.41
   CTP + H+ + 1,2-didodecanoyl-sn-glycerol 3-phosphate => CDP-1,2-didodecanoylglycerol + Diphosphate  (cytosol)
   Genes: WAK_RS0103205 or WAK_RS0117620 or WP_000922446.1

34. CDP-Diacylglycerol pyrophostatase (n-C12:0), EC 3.6.1.26
   CDP-1,2-didodecanoylglycerol + H2O => CMP + 2 H+ + 1,2-didodecanoyl-sn-glycerol 3-phosphate  (cytosol)
   Genes: WAK_RS0115740

35. Phosphatidylglycerol synthase (n-C12:0), EC 2.7.8.5
   CDP-1,2-didodecanoylglycerol + Glycerol 3-phosphate => CMP + H+ + Phosphatidylglycerophosphate (didodecanoyl, n-C12:0)  (cytosol)
   Genes: WP_001160187.1 or WAK_RS0105885 or WAK_RS0117615

36. phosphatidylglycerol phosphate phosphatase (n-C14:0), EC 3.1.3.27
   H2O + Phosphatidylglycerophosphate (didodecanoyl, n-C12:0) => Phosphatidylglycerol (didodecanoyl, n-C12:0) + phosphate  (cytosol)
   Genes: (WP_000154044.1 or WAK_RS0118675) or (WAK_RS0117115 or WP_001256538.1)

37. Phosphatidylserine syntase (n-C12:0), EC 2.7.8.8
   CDP-1,2-didodecanoylglycerol + L-serine => CMP + H+ + phosphatidylserine (didodecanoyl, n-C12:0)  (cytosol)
   Genes: WAK_RS0111905

38. Phosphatidylserine decarboxylase (n-C12:0), EC 4.1.1.65
   H+ + phosphatidylserine (didodecanoyl, n-C12:0) => CO2 + phosphatidylethanolamine (didodecanoyl, n-C12:0)  (cytosol)
   Genes: WAK_RS0101945

39. Lysophospholipase L1 (2-acylglycerophosphotidate, n-C12:0), EC 3.1.1.5
   1-acyl-sn-glycerol 3-phosphate(2-) + H2O => laurate + Glycerol 3-phosphate + H+  (cytosol)
   Genes: WAK_RS0107890 or WP_000487654.1

40. glycerol-3-phosphate acyltransferase (C14:0), EC 2.3.1.15
   Glycerol 3-phosphate + Myristoyl-ACP (n-C14:0ACP) => 1-tetradecanoyl-sn-glycerol 3-phosphate + acyl carrier protein  (cytosol)
   Genes: (WAK_RS0101350 or WP_001272796.1) or (WAK_RS0116285 and WAK_RS0114275)

41. 1-tetradecanoyl-sn-glycerol 3-phosphate O-acyltransferase (n-C14:0), EC 2.3.1.51
   1-tetradecanoyl-sn-glycerol 3-phosphate + Myristoyl-ACP (n-C14:0ACP) => acyl carrier protein + 1,2-ditetradecanoyl-sn-glycerol 3-phosphate  (cytosol)
   Genes: WAK_RS0114090 or WP_000965712.1

42. Lysophospholipase L1 (2-acylglycerophosphotidate, n-C14:0), EC 3.1.1.5
   1-tetradecanoyl-sn-glycerol 3-phosphate + H2O => Glycerol 3-phosphate + H+ + tetradecanoate (n-C14:0)  (cytosol)
   Genes: WP_000487654.1 or WAK_RS0107890

43. glycerol-3-phosphate acyltransferase (C14:1), EC 2.3.1.15
   Glycerol 3-phosphate + cis-tetradec-7-enoyl-[acyl-carrier protein] (n-C14:1) => 1-tetradec-7-enoyl-sn-glycerol 3-phosphate + acyl carrier protein  (cytosol)
   Genes: (WP_001272796.1 or WAK_RS0101350) or (WAK_RS0114275 and WAK_RS0116285)

44. 1-tetradec-7-enoyl-sn-glycerol 3-phosphate O-acyltransferase (n-C14:1), EC 2.3.1.51
   1-tetradec-7-enoyl-sn-glycerol 3-phosphate + cis-tetradec-7-enoyl-[acyl-carrier protein] (n-C14:1) => acyl carrier protein + 1,2-ditetradec-7-enoyl-sn-glycerol 3-phosphate  (cytosol)
   Genes: WAK_RS0114090 or WP_000965712.1

45. CDP-diacylglycerol synthetase (n-C14:1), EC 2.7.7.41
   CTP + H+ + 1,2-ditetradec-7-enoyl-sn-glycerol 3-phosphate => CDP-1,2-ditetradec-7-enoylglycerol + Diphosphate  (cytosol)
   Genes: WP_000922446.1 or WAK_RS0103205 or WAK_RS0117620

46. CDP-Diacylglycerol pyrophostatase (n-C14:1), EC 3.6.1.26
   CDP-1,2-ditetradec-7-enoylglycerol + H2O => CMP + 2 H+ + 1,2-ditetradec-7-enoyl-sn-glycerol 3-phosphate  (cytosol)
   Genes: WAK_RS0115740

47. Phosphatidylglycerol synthase (n-C14:1), EC 2.7.8.5
   CDP-1,2-ditetradec-7-enoylglycerol + Glycerol 3-phosphate => CMP + H+ + Phosphatidylglycerophosphate (ditetradec-7-enoyl, n-C14:1)  (cytosol)
   Genes: WAK_RS0117615 or WP_001160187.1 or WAK_RS0105885

48. phosphatidylglycerol phosphate phosphatase (n-C14:1), EC 3.1.3.27
   H2O + Phosphatidylglycerophosphate (ditetradec-7-enoyl, n-C14:1) => Phosphatidylglycerol (ditetradec-7-enoyl, n-C14:1) + phosphate  (cytosol)
   Genes: (WP_000154044.1 or WAK_RS0118675) or (WP_001256538.1 or WAK_RS0117115)

49. Phosphatidylserine syntase (n-C14:1), EC 2.7.8.8
   CDP-1,2-ditetradec-7-enoylglycerol + L-serine => CMP + H+ + phosphatidylserine (ditetradec-7-enoyl, n-C14:1)  (cytosol)
   Genes: WAK_RS0111905

50. Phosphatidylserine decarboxylase (n-C14:1), EC 4.1.1.65
   H+ + phosphatidylserine (ditetradec-7-enoyl, n-C14:1) => CO2 + phosphatidylethanolamine (ditetradec-7-enoyl, n-C14:1)  (cytosol)
   Genes: WAK_RS0101945

51. Lysophospholipase L1 (2-acylglycerophosphotidate, n-C14:1), EC 3.1.1.5
   1-tetradec-7-enoyl-sn-glycerol 3-phosphate + H2O => Glycerol 3-phosphate + H+ + tetradecenoate (n-C14:1)  (cytosol)
   Genes: WP_000487654.1 or WAK_RS0107890

52. glycerol-3-phosphate acyltransferase (C16:0), EC 2.3.1.15
   Glycerol 3-phosphate + Palmitoyl-ACP (n-C16:0ACP) => 1-hexadecanoyl-sn-glycerol 3-phosphate + acyl carrier protein  (cytosol)
   Genes: (WP_001272796.1 or WAK_RS0101350) or (WAK_RS0116285 and WAK_RS0114275)

53. palmitoyl-1-acylglycerol-3-phosphate O-acyltransferase, EC 2.3.1.51
   1-hexadecanoyl-sn-glycerol 3-phosphate + Palmitoyl-CoA (n-C16:0CoA) => CoA + 1,2-dihexadecanoyl-sn-glycerol 3-phosphate  (cytosol)
   Genes: WAK_RS0114090 or WP_000965712.1

54. CDP-diacylglycerol synthetase (n-C16:0), EC 2.7.7.41
   CTP + H+ + 1,2-dihexadecanoyl-sn-glycerol 3-phosphate => CDP-1,2-dihexadecanoylglycerol + Diphosphate  (cytosol)
   Genes: WP_000922446.1 or WAK_RS0103205 or WAK_RS0117620

55. CDP-Diacylglycerol pyrophostatase (n-C16:0), EC 3.6.1.26
   CDP-1,2-dihexadecanoylglycerol + H2O => CMP + 2 H+ + 1,2-dihexadecanoyl-sn-glycerol 3-phosphate  (cytosol)
   Genes: WAK_RS0115740

56. Phosphatidylglycerol synthase (n-C16:0), EC 2.7.8.5
   CDP-1,2-dihexadecanoylglycerol + Glycerol 3-phosphate => CMP + H+ + Phosphatidylglycerophosphate (dihexadecanoyl, n-C16:0)  (cytosol)
   Genes: WP_001160187.1 or WAK_RS0105885 or WAK_RS0117615

57. phosphatidylglycerol phosphate phosphatase (n-C16:0), EC 3.1.3.27
   H2O + Phosphatidylglycerophosphate (dihexadecanoyl, n-C16:0) => Phosphatidylglycerol (dihexadecanoyl, n-C16:0) + phosphate  (cytosol)
   Genes: (WAK_RS0118675 or WP_000154044.1) or (WAK_RS0117115 or WP_001256538.1)

58. Phosphatidylserine syntase (n-C16:0), EC 2.7.8.8
   CDP-1,2-dihexadecanoylglycerol + L-serine => CMP + H+ + phosphatidylserine (dihexadecanoyl, n-C16:0)  (cytosol)
   Genes: WAK_RS0111905

59. Phosphatidylserine decarboxylase (n-C16:0), EC 4.1.1.65
   H+ + phosphatidylserine (dihexadecanoyl, n-C16:0) => CO2 + phosphatidylethanolamine (dihexadecanoyl, n-C16:0)  (cytosol)
   Genes: WAK_RS0101945

60. 1-hexadecanoyl-sn-glycerol 3-phosphate O-acyltransferase (n-C16:0), EC 2.3.1.51
   1-hexadecanoyl-sn-glycerol 3-phosphate + Palmitoyl-ACP (n-C16:0ACP) => acyl carrier protein + 1,2-dihexadecanoyl-sn-glycerol 3-phosphate  (cytosol)
   Genes: WP_000965712.1 or WAK_RS0114090

61. Lysophospholipase L1 (2-acylglycerophosphotidate, n-C16:0), EC 3.1.1.5
   1-hexadecanoyl-sn-glycerol 3-phosphate + H2O => Glycerol 3-phosphate + H+ + Hexadecanoate (n-C16:0)  (cytosol)
   Genes: WAK_RS0107890 or WP_000487654.1

62. glycerol-3-phosphate acyltransferase (C16:1), EC 2.3.1.15
   Glycerol 3-phosphate + cis-hexadec-9-enoyl-[acyl-carrier protein] (n-C16:1) => 1-hexadec-9-enoyl-sn-glycerol 3-phosphate + acyl carrier protein  (cytosol)
   Genes: (WAK_RS0101350 or WP_001272796.1) or (WAK_RS0116285 and WAK_RS0114275)

63. 1-hexadec-7-enoyl-sn-glycerol 3-phosphate O-acyltransferase (n-C16:1), EC 2.3.1.51
   1-hexadec-9-enoyl-sn-glycerol 3-phosphate + cis-hexadec-9-enoyl-[acyl-carrier protein] (n-C16:1) => acyl carrier protein + 1,2-dihexadec-9-enoyl-sn-glycerol 3-phosphate  (cytosol)
   Genes: WAK_RS0114090 or WP_000965712.1

64. CDP-diacylglycerol synthetase (n-C16:1), EC 2.7.7.41
   CTP + H+ + 1,2-dihexadec-9-enoyl-sn-glycerol 3-phosphate => CDP-1,2-dihexadec-9-enoylglycerol + Diphosphate  (cytosol)
   Genes: WAK_RS0103205 or WAK_RS0117620 or WP_000922446.1

65. CDP-Diacylglycerol pyrophostatase (n-C16:1), EC 3.6.1.26
   CDP-1,2-dihexadec-9-enoylglycerol + H2O => CMP + 2 H+ + 1,2-dihexadec-9-enoyl-sn-glycerol 3-phosphate  (cytosol)
   Genes: WAK_RS0115740

66. Phosphatidylglycerol synthase (n-C16:1), EC 2.7.8.5
   CDP-1,2-dihexadec-9-enoylglycerol + Glycerol 3-phosphate => CMP + H+ + Phosphatidylglycerophosphate (dihexadec-9-enoyl, n-C16:1)  (cytosol)
   Genes: WAK_RS0117615 or WAK_RS0105885 or WP_001160187.1

67. phosphatidylglycerol phosphate phosphatase (n-C16:1), EC 3.1.3.27
   H2O + Phosphatidylglycerophosphate (dihexadec-9-enoyl, n-C16:1) => Phosphatidylglycerol (dihexadec-9-enoyl, n-C16:1) + phosphate  (cytosol)
   Genes: (WAK_RS0118675 or WP_000154044.1) or (WAK_RS0117115 or WP_001256538.1)

68. Phosphatidylserine syntase (n-C16:1), EC 2.7.8.8
   CDP-1,2-dihexadec-9-enoylglycerol + L-serine => CMP + H+ + phosphatidylserine (dihexadec-9-enoyl, n-C16:1)  (cytosol)
   Genes: WAK_RS0111905

69. Phosphatidylserine decarboxylase (n-C16:1), EC 4.1.1.65
   H+ + phosphatidylserine (dihexadec-9-enoyl, n-C16:1) => CO2 + phosphatidylethanolamine (dihexadec-9enoyl, n-C16:1)  (cytosol)
   Genes: WAK_RS0101945

70. Lysophospholipase L1 (2-acylglycerophosphotidate, n-C16:1), EC 3.1.1.5
   1-hexadec-9-enoyl-sn-glycerol 3-phosphate + H2O => Glycerol 3-phosphate + H+ + Hexadecenoate (n-C16:1)  (cytosol)
   Genes: WAK_RS0107890 or WP_000487654.1

71. glycerol-3-phosphate acyltransferase (C18:0), EC 2.3.1.15
   Glycerol 3-phosphate + Octadecanoyl-ACP (n-C18:0ACP) => 1-octadecanoyl-sn-glycerol 3-phosphate + acyl carrier protein  (cytosol)
   Genes: (WP_001272796.1 or WAK_RS0101350) or (WAK_RS0114275 and WAK_RS0116285)

72. stearoyl-1-acylglycerol-3-phosphate O-acyltransferase, EC 2.3.1.51
   1-octadecanoyl-sn-glycerol 3-phosphate + Stearoyl-CoA (n-C18:0CoA) => CoA + 1,2-dioctadecanoyl-sn-glycerol 3-phosphate  (cytosol)
   Genes: WAK_RS0114090 or WP_000965712.1

73. CDP-diacylglycerol synthetase (n-C18:0), EC 2.7.7.41
   CTP + H+ + 1,2-dioctadecanoyl-sn-glycerol 3-phosphate => CDP-1,2-dioctadecanoylglycerol + Diphosphate  (cytosol)
   Genes: WAK_RS0103205 or WAK_RS0117620 or WP_000922446.1

74. CDP-Diacylglycerol pyrophostatase (n-C18:0), EC 3.6.1.26
   CDP-1,2-dioctadecanoylglycerol + H2O => CMP + 2 H+ + 1,2-dioctadecanoyl-sn-glycerol 3-phosphate  (cytosol)
   Genes: WAK_RS0115740

75. Phosphatidylglycerol synthase (n-C18:0), EC 2.7.8.5
   CDP-1,2-dioctadecanoylglycerol + Glycerol 3-phosphate => CMP + H+ + Phosphatidylglycerophosphate (dioctadecanoyl, n-C18:0)  (cytosol)
   Genes: WAK_RS0105885 or WP_001160187.1 or WAK_RS0117615

76. phosphatidylglycerol phosphate phosphatase (n-C18:0), EC 3.1.3.27
   H2O + Phosphatidylglycerophosphate (dioctadecanoyl, n-C18:0) => Phosphatidylglycerol (dioctadecanoyl, n-C18:0) + phosphate  (cytosol)
   Genes: (WP_000154044.1 or WAK_RS0118675) or (WP_001256538.1 or WAK_RS0117115)

77. Phosphatidylserine syntase (n-C18:0), EC 2.7.8.8
   CDP-1,2-dioctadecanoylglycerol + L-serine => CMP + H+ + phosphatidylserine (dioctadecanoyl, n-C18:0)  (cytosol)
   Genes: WAK_RS0111905

78. Phosphatidylserine decarboxylase (n-C18:0), EC 4.1.1.65
   H+ + phosphatidylserine (dioctadecanoyl, n-C18:0) => CO2 + phosphatidylethanolamine (dioctadecanoyl, n-C18:0)  (cytosol)
   Genes: WAK_RS0101945

79. 1-octadecanoyl-sn-glycerol 3-phosphate O-acyltransferase (n-C18:0), EC 2.3.1.51
   1-octadecanoyl-sn-glycerol 3-phosphate + Octadecanoyl-ACP (n-C18:0ACP) => acyl carrier protein + 1,2-dioctadecanoyl-sn-glycerol 3-phosphate  (cytosol)
   Genes: WP_000965712.1 or WAK_RS0114090

80. Lysophospholipase L1 (2-acylglycerophosphotidate, n-C18:0), EC 3.1.1.5
   1-octadecanoyl-sn-glycerol 3-phosphate + H2O => Glycerol 3-phosphate + H+ + octadecanoate (n-C18:0)  (cytosol)
   Genes: WP_000487654.1 or WAK_RS0107890

81. glycerol-3-phosphate acyltransferase (C18:1), EC 2.3.1.15
   Glycerol 3-phosphate + cis-octadec-11-enoyl-[acyl-carrier protein] (n-C18:1) => 1-octadec-11-enoyl-sn-glycerol 3-phosphate + acyl carrier protein  (cytosol)
   Genes: (WP_001272796.1 or WAK_RS0101350) or (WAK_RS0116285 and WAK_RS0114275)

82. 1-octadec-7-enoyl-sn-glycerol 3-phosphate O-acyltransferase (n-C18:1), EC 2.3.1.51
   1-octadec-11-enoyl-sn-glycerol 3-phosphate + cis-octadec-11-enoyl-[acyl-carrier protein] (n-C18:1) => acyl carrier protein + 1,2-dioctadec-11-enoyl-sn-glycerol 3-phosphate  (cytosol)
   Genes: WP_000965712.1 or WAK_RS0114090

83. CDP-diacylglycerol synthetase (n-C18:1), EC 2.7.7.41
   CTP + H+ + 1,2-dioctadec-11-enoyl-sn-glycerol 3-phosphate => CDP-1,2-dioctadec-11-enoylglycerol + Diphosphate  (cytosol)
   Genes: WAK_RS0117620 or WAK_RS0103205 or WP_000922446.1

84. CDP-Diacylglycerol pyrophostatase (n-C18:1), EC 3.6.1.26
   CDP-1,2-dioctadec-11-enoylglycerol + H2O => CMP + 2 H+ + 1,2-dioctadec-11-enoyl-sn-glycerol 3-phosphate  (cytosol)
   Genes: WAK_RS0115740

85. Phosphatidylglycerol synthase (n-C18:1), EC 2.7.8.5
   CDP-1,2-dioctadec-11-enoylglycerol + Glycerol 3-phosphate => CMP + H+ + Phosphatidylglycerophosphate (dioctadec-11-enoyl, n-C18:1)  (cytosol)
   Genes: WP_001160187.1 or WAK_RS0105885 or WAK_RS0117615

86. phosphatidylglycerol phosphate phosphatase (n-C18:1), EC 3.1.3.27
   H2O + Phosphatidylglycerophosphate (dioctadec-11-enoyl, n-C18:1) => Phosphatidylglycerol (dioctadec-11-enoyl, n-C18:1) + phosphate  (cytosol)
   Genes: (WP_000154044.1 or WAK_RS0118675) or (WAK_RS0117115 or WP_001256538.1)

87. Phosphatidylserine syntase (n-C18:1), EC 2.7.8.8
   CDP-1,2-dioctadec-11-enoylglycerol + L-serine => CMP + H+ + phosphatidylserine (dioctadec-11-enoyl, n-C18:1)  (cytosol)
   Genes: WAK_RS0111905

88. Phosphatidylserine decarboxylase (n-C18:1), EC 4.1.1.65
   H+ + phosphatidylserine (dioctadec-11-enoyl, n-C18:1) => CO2 + phosphatidylethanolamine (dioctadec-11-enoyl, n-C18:1)  (cytosol)
   Genes: WAK_RS0101945

89. Lysophospholipase L1 (2-acylglycerophosphotidate, n-C18:1), EC 3.1.1.5
   1-octadec-11-enoyl-sn-glycerol 3-phosphate + H2O => Glycerol 3-phosphate + H+ + octadecenoate (n-C18:1)  (cytosol)
   Genes: WP_000487654.1 or WAK_RS0107890

90. anteisopentadecanoyl-glycerol-3-phosphate O-acyltransferase, EC 2.3.1.15
   fa4coa,Anteiso-C15:0 CoA Anteisopentadecanoyl-CoA + Glycerol 3-phosphate + H+ => 1-anteisopentadecanoyl-sn-glycerol 3-phosphate (12-methyl-tetradecanoyl, anteiso-C15) + CoA  (cytosol)
   Genes: (WAK_RS0101350 or WP_001272796.1) or (WAK_RS0116285 and WAK_RS0114275)

91. anteisopentadecanoyl-1-acylglycerol-3-phosphate O-acyltransferase, EC 2.3.1.51
   1-anteisopentadecanoyl-sn-glycerol 3-phosphate (12-methyl-tetradecanoyl, anteiso-C15) + fa4coa,Anteiso-C15:0 CoA Anteisopentadecanoyl-CoA => CoA + H+ + 1,2-dianteisopentadecanoyl-sn-glycerol 3-phosphate (12-methyl-tetradecanoyl, anteiso-C15)  (cytosol)
   Genes: WAK_RS0114090 or WP_000965712.1

92. anteisopentadecanoyl-phosphatidate cytidylyltransferase, EC 2.7.7.41
   CTP + H+ + 1,2-dianteisopentadecanoyl-sn-glycerol 3-phosphate (12-methyl-tetradecanoyl, anteiso-C15) => CDP-1,2-dianteisopentadecanoylglycerol (12-methyl-tetradecanoyl, anteiso-C15) + Diphosphate  (cytosol)
   Genes: WP_000922446.1 or WAK_RS0117620 or WAK_RS0103205

93. anteisopentadecanoyl-CDPdiacylglycerolsn-glycerol-3-phosphate 3-phosphatidyltransferase, EC 2.7.8.5
   CDP-1,2-dianteisopentadecanoylglycerol (12-methyl-tetradecanoyl, anteiso-C15) + Glycerol 3-phosphate => CMP + H+ + Phosphatidylglycerophosphate (12-methyl-tetradecanoyl, anteiso-C15)  (cytosol)
   Genes: WAK_RS0117615 or WP_001160187.1 or WAK_RS0105885

94. anteisopentadecanoyl-Phosphatidylglycerophosphate phosphohydrolase, EC 3.1.3.27
   H2O + Phosphatidylglycerophosphate (12-methyl-tetradecanoyl, anteiso-C15) => Phosphatidylglycerol (12-methyl-tetradecanoyl, anteiso-C15) + phosphate  (cytosol)
   Genes: (WP_000154044.1 or WAK_RS0118675) or (WAK_RS0117115 or WP_001256538.1)

95. anteisopentadecanoyl-CDPdiacylglycerol-serine O-phosphatidyltransferase, EC 2.7.8.8
   CDP-1,2-dianteisopentadecanoylglycerol (12-methyl-tetradecanoyl, anteiso-C15) + L-serine => CMP + H+ + Phosphatidylserine (12-methyl-tetradecanoyl, anteiso-C15)  (cytosol)
   Genes: WAK_RS0111905

96. anteisopentadecanoyl-phosphatidylserine decarboxylase, EC 4.1.1.65
   H+ + Phosphatidylserine (12-methyl-tetradecanoyl, anteiso-C15) => CO2 + Phosphatidylethanolamine (12-methyl-tetradecanoyl, anteiso-C15)  (cytosol)
   Genes: WAK_RS0101945

97. anteisoheptadecanoyl-glycerol-3-phosphate O-acyltransferase, EC 2.3.1.15
   fa12coa,Anteiso-C17:0 CoA Anteisoheptadecanoyl-CoA + Glycerol 3-phosphate => 1-anteisoheptadecanoyl-sn-glycerol 3-phosphate (14-methyl-hexadecanoyl, anteiso-C17) + CoA  (cytosol)
   Genes: (WAK_RS0101350 or WP_001272796.1) or (WAK_RS0114275 and WAK_RS0116285)

98. anteisoheptadecanoyl-1-acylglycerol-3-phosphate O-acyltransferase, EC 2.3.1.51
   1-anteisoheptadecanoyl-sn-glycerol 3-phosphate (14-methyl-hexadecanoyl, anteiso-C17) + fa12coa,Anteiso-C17:0 CoA Anteisoheptadecanoyl-CoA => CoA + 1,2-dianteisoheptadecanoyl-sn-glycerol 3-phosphate (14-methyl-hexadecanoyl, anteiso-C17)  (cytosol)
   Genes: WP_000965712.1 or WAK_RS0114090

99. anteisoheptadecanoyl-phosphatidate cytidylyltransferase, EC 2.7.7.41
   CTP + H+ + 1,2-dianteisoheptadecanoyl-sn-glycerol 3-phosphate (14-methyl-hexadecanoyl, anteiso-C17) => CDP-1,2-dianteisoheptadecanoylglycerol (14-methyl-hexadecanoyl, anteiso-C17) + Diphosphate  (cytosol)
   Genes: WAK_RS0103205 or WAK_RS0117620 or WP_000922446.1

100. anteisoheptadecanoyl-CDPdiacylglycerolsn-glycerol-3-phosphate 3-phosphatidyltransferase, EC 2.7.8.5
   CDP-1,2-dianteisoheptadecanoylglycerol (14-methyl-hexadecanoyl, anteiso-C17) + Glycerol 3-phosphate => CMP + H+ + Phosphatidylglycerophosphate (14-methyl-hexadecanoyl, anteiso-C17)  (cytosol)
   Genes: WP_001160187.1 or WAK_RS0105885 or WAK_RS0117615

101. anteisoheptadecanoyl-Phosphatidylglycerophosphate phosphohydrolase, EC 3.1.3.27
   H2O + Phosphatidylglycerophosphate (14-methyl-hexadecanoyl, anteiso-C17) => Phosphatidylglycerol (14-methyl-hexadecanoyl, anteiso-C17) + phosphate  (cytosol)
   Genes: (WP_000154044.1 or WAK_RS0118675) or (WAK_RS0117115 or WP_001256538.1)

102. anteisoheptadecanoyl-CDPdiacylglycerol-serine O-phosphatidyltransferase, EC 2.7.8.8
   CDP-1,2-dianteisoheptadecanoylglycerol (14-methyl-hexadecanoyl, anteiso-C17) + L-serine => CMP + H+ + Phosphatidylserine (14-methyl-hexadecanoyl, anteiso-C17)  (cytosol)
   Genes: WAK_RS0111905

103. anteisoheptadecanoyl-phosphatidylserine decarboxylase, EC 4.1.1.65
   H+ + Phosphatidylserine (14-methyl-hexadecanoyl, anteiso-C17) => CO2 + Phosphatidylethanolamine (14-methyl-hexadecanoyl, anteiso-C17)  (cytosol)
   Genes: WAK_RS0101945

104. isotetradecanoyl-glycerol-3-phosphate O-acyltransferase, EC 2.3.1.15
   Glycerol 3-phosphate + H+ + fa1coa,Iso-C14:0 CoA Isotetradecanoyl-CoA => 1-isotetradecanoyl-sn-glycerol 3-phosphate (12-methyl-tridecanoyl, iso-C14) + CoA  (cytosol)
   Genes: (WP_001272796.1 or WAK_RS0101350) or (WAK_RS0114275 and WAK_RS0116285)